Pathway: Tryptophan metabolism - Apibacter sp. B3706
KEGG pathway apic00380
Organism: Apibacter sp. B3706
Derived from the reference map by orthology, which does not show that the pathway is active here.
Only part of this genome's gene assignments is listed here.
Class: Metabolism > Amino acid metabolism

Reactions
2-Oxoadipate => Glutaryl-CoA. 2-Oxoadipate + CoA + NAD+ <=> Glutaryl-CoA + CO2 + NADH + H+ (R01933, EC 1.2.1.-). Catalysed by dihydrolipoyl dehydrogenase: lpdA (G8C41_01690), lpdA (G8C41_04260).
